SRR9205747.asm1 (Gibbons-Lab/2021_microbiome_course_data), a genome-scale metabolic model of an organism or community that the file does not name: subsystems with one or two reactions
The model file names no subsystems; reactions are grouped by the subsystem or pathway that their identifiers have in BiGG, VMH, KEGG or MetaCyc, so a group may be only a fragment of its pathway.

1 2 Propanediol Catabolism
- (R)-Propane-1,2-diol => H2O + Propanal in the cytosol. R Propane 1 2 diol dehydratase, no gene assigned.

Alternate Carbon
- H+ + L-Lactaldehyde + NADPH <=> 1,3-Propanediol + NADP+ in the cytosol. 1,3-propanediol dehydrogenase, encoded by k141_77_90.

Pantothenate and CoA biosynthesis
- 2-Dehydropantoate <=> 3-Methyl-2-oxobutanoate + Formaldehyde in the cytosol. 2-dehydropantoate formaldehyde-lyase (3-methyl-2-oxobutanoate-forming) (EC 2.1.2.11, 4.1.2.12), encoded by k141_77_297.
- Beta-Alanine + ATP + (R)-Pantoate => AMP + H+ + (R)-Pantothenate + Diphosphate in the cytosol. Pantoate---beta-alanine ligase (EC 6.3.2.1), encoded by k141_10_59.

Ubiquinone and other terpenoid-quinone biosynthesis
- 2-Oxoglutarate + H+ + Isochorismate <=> 2-Succinyl-6-hydroxy-2,4-cyclohexadiene-1-carboxylate + CO2 + Pyruvate in the cytosol. 2 succinyl 6 hydroxy 2 4 cyclohexadiene 1 carboxylate synthase (EC 2.2.1.9, 2.5.1.64, 4.1.1.71, 4.1.3.-, 4.2.99.20), encoded by k141_86_38.
- All-trans-Heptaprenyl diphosphate + Isopentenyl diphosphate => All-trans-Octaprenyl diphosphate + Diphosphate in the cytosol. R05611, encoded by k141_89_265.

Benzoate degradation
- CoA + 3-Oxoadipyl-CoA => Acetyl-CoA + Succinyl-CoA in the cytosol. 3-oxoadipyl-CoA thiolase (EC 2.3.1.16, 2.3.1.174), no gene assigned.
- 4-Carboxymuconolactone + H+ => 5-Oxo-4,5-dihydrofuran-2-acetate + CO2 in the cytosol. 4 carboxymuconolactone decarboxylase (EC 4.1.1.44), encoded by k141_52_30.

Pentose and glucuronate interconversions
- Alpha-L-Arabinan (3 subunits) + 2 H2O => 3 L-Arabinose in the extracellular space. Alpha-N-arabinofuranosidase, encoded by k141_5_13.
- L-Arabinose + H+ + NADPH => L Arabinitol + NADP+ in the cytosol. Arabinose reductase (EC 1.1.1.2, 1.1.1.21), encoded by k141_73_57.

Alternate Carbon, Butanediol Metabolism
- R Acetoin + CoA + NAD+ => Acetaldehyde + Acetyl-CoA + H+ + NADH in the cytosol. Acetoin dehydrogenase, encoded by k141_13_32 and k141_89_178.

aminophosphonate metabolism
- 2-Aminoethylphosphonate + Pyruvate => Phosphonoacetaldehyde + L-Alanine + H+ in the cytosol. 2 aminoethylphosphonate pyruvate transaminase (EC 2.6.1.37), encoded by k141_25_24.
- Phosphonoacetaldehyde + H2O => Acetaldehyde + Phosphate in the cytosol. Phosphonoacetaldehyde hydrolase (EC 3.11.1.1), encoded by k141_25_23 or k141_25_24 or k141_34_279.

Phosphonate and phosphinate metabolism
- 2-Aminoethylphosphonate + Pyruvate <=> L-Alanine + Phosphonoacetaldehyde + H+ in the cytosol. 2 aminoethylphosphonate pyruvate transaminase, encoded by k141_25_24.
- H2O + Phosphonoacetaldehyde => Acetaldehyde + Phosphate in the cytosol. Phosphonoacetaldehyde hydrolase, encoded by k141_25_23.

Coenzymes and prosthetic groups
- 5-amino-1-(5-phospho-D-ribosyl)imidazole + H2O => 4-Amino-5-hydroxymethyl-2-methylpyrimidine + Glycolaldehyde + 0.5 O2 + Phosphate in the cytosol. 4 amino 5 hydroxymethyl 2 methylpyrimidine synthetase, encoded by k141_77_261.
- Dethiobiotin + 2 Sulfur => Biotin + Hydrogen sulfide in the cytosol. Biotin synthase (EC 2.8.1.6), encoded by k141_52_97.

Amino acid metabolism: Cysteine and Methionine metabolism
- O Acetyl L homoserine + Hydrogen sulfide => Acetate + L-Homocysteine + H+ in the cytosol. O-aceytlhomoserine thiol lyase, encoded by k141_34_15.

Purine metabolism (De novo)
- 5-amino-1-(5-phospho-D-ribosyl)imidazole + ATP + CO2 + H2O => 5-amino-1-(5-phospho-D-ribosyl)imidazole-4-carboxylate + ADP + 2 H+ + Phosphate in the cytosol. Phosphoribosylaminoimidazole carboxylase  ATP dependent, encoded by k141_89_55.
- ATP + Glycine + 5-Phospho-beta-D-ribosylamine <=> ADP + N1-(5-Phospho-D-ribosyl)glycinamide + H+ + Phosphate in the cytosol. Phosphoribosylamine---glycine ligase (EC 6.3.4.13), encoded by k141_89_256.

IMP Biosynthesis
- 5-amino-1-(5-phospho-D-ribosyl)imidazole + CO2 <=> 5-amino-1-(5-phospho-D-ribosyl)imidazole-4-carboxylate + H+ in the cytosol. Phosphoribosylaminoimidazole carboxylase (EC 4.1.1.21), encoded by k141_89_55 or (k141_77_319 and k141_89_55).

Glycerolipid metabolism
- D-Glyceraldehyde + H+ + NADPH <=> Glycerol + NADP+ in the cytosol. Alcohol dehydrogenase  glycerol  NADP (EC 1.1.1.2, 1.1.1.21, 1.1.1.372, 1.1.1.72), encoded by k141_0_163 or k141_62_287 or k141_73_57.

Phenylalanine, tyrosine and tryptophan biosynthesis
- Chorismate + Ammonium => Anthranilate + H2O + H+ + Pyruvate in the cytosol. Anthranilate synthase 2 (EC 4.1.3.27), encoded by k141_77_86 or k141_77_87 or (k141_77_86 and k141_77_87).
- NADP+ + Quinate <=> 3-Dehydroquinate + H+ + NADPH in the cytosol. Quinate dehydrogenase  NADP, encoded by k141_10_5.

beta-Alanine metabolism
- L-Carnosine + H2O => Beta-Alanine + L-Histidine in the cytosol. Nalpha-(beta-alanyl)-L-histidine hydrolase IR, encoded by k141_93_117.
- Beta-Alanine + Pyruvate <=> L-Alanine + Malonate semialdehyde in the cytosol. B alanine pyruvate aminotransferase (EC 2.6.1.18), encoded by k141_52_97.

Urea cycle/amino group metabolism
- L-Arginine + H2O => Ornithine + Urea in the cytosol. Arginase (EC 3.5.3.1), encoded by k141_88_52.

Alanine, aspartate and glutamate metabolism
- L-Aspartate + H+ => L-Alanine + CO2 in the cytosol. Aspartate 4-decarboxylase (EC 4.1.1.12), encoded by k141_77_343.

Cell Envelope Biosynthesis, Cellulose Metabolism
- Cellobiose + H2O => 2 D-Glucose in the periplasm. Beta glucosidase  periplasmic, encoded by k141_62_74.

Alternate Carbon and Nitrogen source, Nucleotide Metabolism
- 3-Ureidoisobutyrate + H2O + 2 H+ => L-3-Amino-isobutanoate + CO2 + Ammonium in the cytosol. Beta ureidopropionase, no gene assigned.

ROS Detoxification
- 2 Hydrogen peroxide => 2 H2O + O2 in the cytosol. Catalase (EC 1.11.1.21, 1.11.1.6), encoded by k141_25_56.
- 2 H+ + 2 Superoxide anion => Hydrogen peroxide + O2 in the cytosol. Superoxide dismutase (EC 1.15.1.1), encoded by k141_77_266.

Other function
- Choline + FAD => Betaine aldehyde + FADH2 in the cytosol. Choline dehydrogenase  FAD dependent (EC 1.1.99.1), encoded by k141_62_287.

Alternate Carbon and Nitrogen source, D Amino acids Metabolism
- FAD + H2O + D-Methionine => 2-keto-4-methylthiobutyrate + FADH2 + Ammonium in the cytosol. D Amino acid dehydrogenase  D met, no gene assigned.

Pyrimidine Biosynthesis
- NADH + Orotate + H+ => (S)-Dihydroorotate + NAD+ in the cytosol. Dihydoorotic acid dehydrogenase (EC 1.3.1.14), encoded by k141_0_7.

Alternate Carbon, Ascorbate and Aldarate Metabolism
- 2,5-diketo-D-gluconate + H+ + NADPH => 2-Dehydro-D-gluconate + NADP+ in the cytosol. 2 5 diketo D gluconate reductase, encoded by k141_73_57.

Methionine Salvage
- 2,3-diketo-5-methylthio-1-phosphopentane + H2O => 1,2-Dihydroxy-5-(methylthio)pent-1-en-3-one + Phosphate in the cytosol. Enolase-phosphatase E1 (EC 3.1.3.77), no gene assigned.

Energy Metabolism
- FADH2 + Menaquinone 8 => FAD + Menaquinol 8 in the cytosol. Menaquinone:FAD oxidoreductase, encoded by k141_15_25 or (k141_15_25 and k141_15_26).

Methane metabolism
- Formate + NAD+ => CO2 + NADH in the cytosol. Formate dehydrogenase (EC 1.2.1.2), encoded by k141_73_35 or k141_99_280.

Phosphate and sulfur
- Flavin mononucleotide reduced C17H21N4O9P + O2 + Taurine => Aminoacetaldehyde C2H5NO + FMN C17H19N4O9P + H2O + H+ + Sulfite in the cytosol. FMN dependent monooxygenase  taurine, no gene assigned.

Photosynthesis
- 2 Reduced ferredoxin + H+ + NADP+ <=> 2 Oxidized ferredoxin + NADPH in the cytosol. Ferredoxin---NADP+ reductase (EC 1.18.1.2), encoded by k141_77_71.
- H+ + NADPH + 0.5 O2 => H2O + NADP+ in the cytosol. Mehler reaction (EC 1.6.3.2), encoded by k141_97_33.

Oxidoreduction of electron transfer metabolites
- Oxidized ferredoxin + Hydrogen => Reduced ferredoxin + 2 H+ in the cytosol. FNRR3, encoded by k141_51_23 or k141_73_34.
- 4.5 H+ [cytosol] + NADH [cytosol] + Ubiquinone-8 [cytosol] => 3.5 H+ [extracellular space] + NAD+ [cytosol] + Ubiquinol-8 [cytosol]. NADH dehydrogenase (ubiquinone-8 & 3.5 protons) (EC 1.6.5.3), encoded by k141_73_33 and k141_73_34 and k141_73_35.

Cholesterol metabolism
- Farnesyl diphosphate + Isopentenyl diphosphate => Geranylgeranyl diphosphate + Diphosphate in the cytosol. Farnesyltranstransferase (EC 2.5.1.29), encoded by k141_25_124 or k141_62_239 or k141_89_265.

Vitamin B12 and protoheme metabolism
- Adenosyl cobinamide + GTP <=> Adenosyl cobinamide phosphate + GDP + H+ in the cytosol. GDOCBIK, encoded by k141_25_171.

Glucan Metabolism
- Beta-1,3/1,4-glucan (Barley, n=4, Glc beta1->3,4 Glc) + 3 H2O => 4 D-Glucose in the cytosol. Glucan hydrolysis by beta-1,4- and beta-1,3 glucosidase, encoded by k141_62_90 or k141_86_55.
- Beta-1,3/1,4-glucan (Barley, n=6, Glc beta1->3,4 Glc) + 5 H2O => 6 D-Glucose in the cytosol. Glucan hydrolysis by beta-1,4- and beta-1,3 glucosidase, encoded by k141_62_90 or k141_86_55.

Putative Transporters
- 4-Aminobutanoate [cytosol] + L-Glutamate [extracellular space] <=> 4-Aminobutanoate [extracellular space] + L-Glutamate [cytosol]. 4-aminobutyrate/glutamate antiport, no gene assigned.

Photorespiration/Glyoxylate Degredation
- Glyoxylate + H+ + NADH + Ammonium => Glycine + H2O + NAD+ in the cytosol. Gylcine dehydrogenase (deamidating), encoded by k141_20_20.

Calvin cycle/Pentose phosphate pathway
- (R)-S-Lactoylglutathione <=> Reduced glutathione + Methylglyoxal in the cytosol. Glyoxalase I; Ni-dependent (EC 4.4.1.5), encoded by k141_93_155.

Glutathione metabolism
- 2 Reduced glutathione + Hydrogen peroxide => Oxidized glutathione + 2 H2O in the extracellular space. Glutathione peroxidase (EC 1.11.1.9), encoded by k141_97_172.
- 2 Reduced glutathione + Hydrogen peroxide => Oxidized glutathione + 2 H2O in the cytosol. Glutathione peridoxase (EC 1.11.1.9), encoded by k141_17_256 or k141_97_172.

Hydrogen production
- H+ + NADPH <=> Hydrogen + NADP+ in the cytosol. Bidirectional [NiFe] Hydrogenase (EC 1.12.1.3, 1.12.1.5), encoded by k141_73_33 and k141_73_35.

Nitrite metabolism
- 2 H+ + Hydroxylamine + NADH <=> H2O + NAD+ + Ammonium in the cytosol. Hydroxylamine reductase (EC 1.7.1.10, 1.7.99.1), encoded by k141_77_286.
- Nitrate + Reduced thioredoxin => H2O + Nitrite + Oxidized thioredoxin in the cytosol. NTRARz, encoded by k141_17_256.

Teichoic acid biosynthesis
- All trans Hexaprenyl diphosphate + Isopentenyl diphosphate => All-trans-Heptaprenyl diphosphate + Diphosphate in the cytosol. Trans-hexaprenyltranstransferase (EC 2.5.1.-), encoded by k141_89_265.

Tyrosine metabolism
- 2-Hydroxyhepta-2-4-dienedioate <=> 2-Oxohept-3-ene-1,7-dioate in the cytosol. 2-hydroxyhepta-2,4-diene-1,7-dioate isomerase, encoded by k141_97_279.
- 2-Oxohept-3-ene-1,7-dioate + H2O => 2,4-Dihydroxyhept-2-enedioate in the cytosol. 2-oxo-hept-3-ene-1,7-dioate hydratase (EC 4.2.1.-), no gene assigned.

Sulfite metabolism
- Mercaptopyruvate + Sulfite => Pyruvate + Thiosulfate in the cytosol. 3-Mercaptopyruvate:Cyanide Sulfurtransferase, no gene assigned.

Citrate cycle (TCA cycle)
- Isocitrate + NAD+ <=> 2-Oxoglutarate + CO2 + NADH in the cytosol. Isocitrate dehydrogenase (NAD) (EC 1.1.1.286, 1.1.1.41), encoded by k141_25_136.

Fatty acid elongation
- Acetyl-CoA + 20 H+ + 7 Malonyl CoA + 14 NADPH => 7 CO2 + 8 CoA + 6 H2O + Hexadecanoate (n-C16:0) + 14 NADP+ in the cytosol. B-ketoacyl synthetase (palmitate, n-C16:0) (EC 2.3.1.41, 2.3.1.85), encoded by (k141_57_10 and k141_97_327) or (k141_0_150 and k141_57_10 and k141_62_301) or (k141_0_150 and k141_57_10 and k141_62_301 and k141_64_68 and k141_97_327).

Channel-type facilitator
- H+ [extracellular space] + Potassium [cytosol] => H+ [cytosol] + Potassium [extracellular space]. Potassium transport out via proton antiport, encoded by k141_97_107.
- Zinc [extracellular space] => Zinc [cytosol]. Cation Diffusion Facilitator (Cdf) Tcdb:2.A.4.2.3, encoded by k141_30_48 or k141_57_78 or k141_86_20.

L-alpha-aminoadipic acid (L-AAA) biosynthesis
- 2-Oxoglutarate + L-Lysine <=> L 2 Aminoadipate 6 semialdehyde + L-Glutamate in the cytosol. R00457, no gene assigned.

Laminarine Metabolism
- H2O + Laminaribiose => 2 D-Glucose in the cytosol. Laminaribiase, encoded by k141_62_90 or k141_86_55.

Membrane Metabolism
- ATP + (R)-3-Hydroxybutanoate + 2 L-Lysine + 2 NADP+ + 3.5 O2 + Octanoyl-CoA (n-C8:0CoA) + Salicylate + L-Serine => ADP + Carboxymycobactin T (R=8 carbon, final carbon is carboxyl group) + CO2 + CoA + 5 H2O + 2 H+ + 2 NADPH + Phosphate in the cytosol. MCBTS3, encoded by k141_0_150.

Cofactor and Prosthetic Group Biosynthesis, Terpenoid backbone biosynthesis
- 2-C-methyl-D-erythritol 4-phosphate + CTP + H+ => 4-(cytidine 5'-diphospho)-2-C-methyl-D-erythritol + Diphosphate in the cytosol. 2-C-methyl-D-erythritol 4-phosphate cytidylyltransferase, encoded by k141_97_242.

Cell Wall/Membrane/Envelope Metabolism
- H2O + 1D-myo-Inositol 1-phosphate => Myo-Inositol + Phosphate in the cytosol. Myo-inositol 1-phosphatase, encoded by k141_17_300.
- Phosphoenolpyruvate + UDP-N-acetyl-D-glucosamine => Phosphate + UDP-N-acetyl-3-O-(1-carboxyvinyl)-D-glucosamine in the cytosol. UDP-N-acetylglucosamine 1-carboxyvinyltransferase, encoded by k141_25_16.

Cofactor biosynthesis: Folate biosynthesis
- 2 H+ + 5,10-Methylenetetrahydrofolate + NADPH => 5-Methyltetrahydrofolate + NADP+ in the cytosol. 5, 10 methylenetetrahydrofolate reductase NADPH (EC 1.5.1.20), encoded by k141_44_30 or k141_98_61.

Respiratory chain
- 3 H+ [cytosol] + Menaquinone 6 [cytosol] + NADPH [cytosol] => 2 H+ [extracellular space] + Menaquinol 6 [cytosol] + NADP+ [cytosol]. NDH 1, encoded by k141_73_34 and k141_97_101 and k141_97_103 and k141_97_107 and k141_97_108 and k141_97_109.

Other
- H+ + Ammonia <=> Ammonium in the cytosol. Ammomnium proton dissociation, spontaneous (no gene).

Biomass and maintenance functions
- ATP + H2O => ADP + H+ + Phosphate in the cytosol. Nucleoside-triphosphatase (ATP) (EC 3.6.1.15, 3.6.1.3, 3.6.1.5, 3.6.1.8, 3.6.3.1, 3.6.3.10, 3.6.3.11, 3.6.3.12, 3.6.3.14, 3.6.3.15, 3.6.3.16, 3.6.3.17, 3.6.3.18, 3.6.3.19, 3.6.3.2, 3.6.3.20, 3.6.3.21, 3.6.3.22, 3.6.3.23, 3.6.3.24, 3.6.3.25, 3.6.3.26, 3.6.3.27, 3.6.3.28, 3.6.3.29, 3.6.3.3, 3.6.3.30, 3.6.3.31, 3.6.3.32, 3.6.3.33, 3.6.3.34, 3.6.3.35, 3.6.3.36, 3.6.3.37, 3.6.3.38, 3.6.3.39, 3.6.3.4, 3.6.3.40, 3.6.3.41, 3.6.3.42, 3.6.3.43, 3.6.3.44, 3.6.3.46, 3.6.3.47, 3.6.3.48, 3.6.3.49, 3.6.3.5, 3.6.3.50, 3.6.3.51, 3.6.3.52, 3.6.3.53, 3.6.3.54, 3.6.3.6, 3.6.3.7, 3.6.3.8, 3.6.3.9, 3.6.4.1, 3.6.4.10, 3.6.4.11, 3.6.4.12, 3.6.4.13, 3.6.4.2, 3.6.4.3, 3.6.4.4, 3.6.4.5, 3.6.4.6, 3.6.4.7, 3.6.4.8, 3.6.4.9), encoded by k141_34_87 or k141_53_71.
- ATP + H2O => ADP + H+ + Phosphate in the cytosol. ATP maintenance requirement (EC 3.6.1.15, 3.6.1.3, 3.6.1.5), no gene assigned.

Aromatic Acid Breakdown
- 5-Carboxy-2-oxohept-3-enedioate + H+ => 2-Hydroxyhepta-2-4-dienedioate + CO2 in the cytosol. OPET decarboxylase, encoded by k141_97_279.

Gluconeogenesis
- H+ + Lipoamide + Pyruvate => S-Acetyldihydrolipoamide + CO2 in the cytosol. Pyruvate dehydrogenase (lipoamide) (EC 1.2.4.1), encoded by k141_13_31.
- S-Acetyldihydrolipoamide + CoA <=> Acetyl-CoA + Dihydrolipoamide in the cytosol. Pyruvate dehydrogenase (dihydrolipoamide) reversible (EC 2.3.1.12, 2.3.1.168), encoded by k141_13_31.

Vitamin B6 metabolism
- Pyridoxamine + Pyruvate <=> L-Alanine + Pyridoxal in the cytosol. Pyridoxamine-pyruvic transaminase, no gene assigned.
- O2 + Pyridoxine => Hydrogen peroxide + Pyridoxal in the cytosol. Pyridoxine oxidase (EC 1.1.3.12, 1.4.3.5), encoded by k141_93_158.

Phenylalanine metabolism
- H2O + O2 + Phenethylamine => Hydrogen peroxide + Ammonium + Phenylacetaldehyde in the cytosol. Phenethylamine oxidase (EC 1.4.3.21, 1.4.3.22, 1.4.3.4, 1.4.3.6), no gene assigned.

Aromatic Compounds Degradation, Phenylacetyl CoA Catabolom
- Phenylethyl alcohol + Pyrroloquinoline-quinone + H+ => Phenylacetaldehyde + Reduced pyrroloquinoline-quinone in the periplasm. PhenylethylalcoholPQQ oxidoreductase, no gene assigned.

Inorganic polyphosphates metabolism
- 47 GDP + Polyphosphate 50 => 47 GTP + Inorganic triphosphate in the cytosol. Polyphosphate utilization  GDP dependent, encoded by k141_77_97.
- 47 ATP + Inorganic triphosphate <=> 47 ADP + Polyphosphate 50 in the cytosol. Polyphosphate kinase  PolyP synthesis, encoded by k141_77_97.

CoA Biosynthesis
- D-4'-Phosphopantothenate + ATP + L-Cysteine => N-((R)-4-Phosphopantothenoyl)-L-cysteine + AMP + H+ + Diphosphate in the cytosol. 4'-Phosphopantothenate:L-cysteine ligase (EC 6.3.2.5), encoded by k141_52_6.

Translation
- Alpha-D-Ribose 5-phosphate + Uracil => H2O + Pseudouridine 5 phosphate in the cytosol. Pseudouridylate synthase, encoded by k141_62_223 or k141_77_253.

Pyridoxine Metabolism
- 2 Hydrogen peroxide + Pyridoxamine => 2 H2O + Ammonium + 0.5 O2 + Pyridoxal in the cytosol. Pyridoxal oxidase (EC 1.4.3.5), encoded by k141_93_158.

Raffinose Metabolism
- H2O + Raffinose => D-Fructose + Melibiose in the cytosol. Raffinose hydrolyzing enzyme (EC 3.2.1.26), encoded by k141_21_15.

Glycogen and sucrose metabolism
- D-Fructose 6-phosphate + UDPglucose => H+ + Sucrose 6-phosphate + UDP in the cytosol. Sucrose phosphate synthase (EC 2.4.1.14), encoded by k141_99_298.

FUM transport
- Fumarate [extracellular space] + Succinate [cytosol] <=> Fumarate [cytosol] + Succinate [extracellular space]. Succinate:fumarate antiporter, encoded by k141_17_378.

Thiamin Biosynthesis
- L-Cysteine + 1-deoxy-D-xylulose + L-Tyrosine => 4-Hydroxy-benzyl alcohol + 4-Methyl-5-(2-hydroxyethyl)-thiazole + CO2 + H2O + 2 H+ + Ammonium + Pyruvate in the cytosol. THZSN, encoded by k141_77_259.

Tryptophan metabolism
- 2-Oxoglutarate + L-Tryptophan <=> L-Glutamate + Indolepyruvate in the cytosol. Tryptophan transaminase (EC 2.6.1.27), encoded by k141_34_23 or k141_61_6 or k141_62_233 or k141_97_230.

Aminosugar metabolism
- H2O + UDP-N-acetyl-D-glucosamine <=> N-Acetyl-D-mannosamine + H+ + UDP in the cytosol. UDP-N-acetyl-D-glucosamine 2-epimerase (Hydrolysis) (EC 3.2.1.183, 5.1.3.14, 5.1.3.7), encoded by k141_77_195 or k141_99_130 or k141_99_330.
- UDP-N-acetyl-D-glucosamine <=> UDP-N-acetyl-D-galactosamine in the cytosol. UDP-N-acetylglucosamine 4-epimerase (EC 5.1.3.2, 5.1.3.7), encoded by k141_77_213 or k141_77_230 or k141_99_130.

Amino sugar and nucleotide sugar metabolism
- H+ + NADH + UDP-N-acetyl-3-O-(1-carboxyvinyl)-D-glucosamine => NAD+ + UDP-N-acetylmuramate in the cytosol. UAGHD, encoded by k141_77_197.